Alternate Carbon Metabolism in Saccharomyces cerevisiae S288C
Subsystem of Results_151006_Aerobic_0.25_iMM904_NADcorrected_1127_FTHFLm_Rintala_Aerobic (tlawrence3/Tasmanian-Devil), a genome-scale metabolic model of Saccharomyces cerevisiae S288C. It holds 20 reactions and 35 genes.
The model file names no subsystems; reactions are grouped by the subsystem or pathway that their identifiers have in BiGG, VMH, KEGG or MetaCyc, so a group may be only a fragment of its pathway.

reaction | equation | compartment | EC | gene rule | PMID
R_13GS: 1 3 beta glucan synthase | UDPglucose => 1 3 beta D Glucan + H + UDP | cytosol | - | ((ELO2 [YCR034W] and GSC2 [YGR032W]) and GAS2 [YLR343W]) or ((ELO2 [YCR034W] and GSC2 [YGR032W]) and GAS3 [YMR215W]) or ((ELO2 [YCR034W] and FKS3 [YMR306W]) and GAS3 [YMR215W]) or ((ELO2 [YCR034W] and FKS1 [YLR342W]) and GAS4 [YOL132W]) or ((ELO2 [YCR034W] and FKS3 [YMR306W]) and GAS4 [YOL132W]) or ((ELO2 [YCR034W] and GSC2 [YGR032W]) and GAS5 [YOL030W]) or ((ELO2 [YCR034W] and FKS1 [YLR342W]) and GAS5 [YOL030W]) or ((ELO2 [YCR034W] and FKS3 [YMR306W]) and GAS5 [YOL030W]) or ((ELO2 [YCR034W] and FKS1 [YLR342W]) and GAS2 [YLR343W]) or ((ELO2 [YCR034W] and FKS3 [YMR306W]) and GAS2 [YLR343W]) or ((ELO2 [YCR034W] and GSC2 [YGR032W]) and GAS4 [YOL132W]) or ((ELO2 [YCR034W] and FKS1 [YLR342W]) and GAS3 [YMR215W]) or ((ELO2 [YCR034W] and GSC2 [YGR032W]) and GAS1 [YMR307W]) or ((ELO2 [YCR034W] and FKS1 [YLR342W]) and GAS1 [YMR307W]) or ((ELO2 [YCR034W] and FKS3 [YMR306W]) and GAS1 [YMR307W]) | -
R_ACALDCD: Acetaldehyde condensation | 2 Acetaldehyde => R Acetoin | cytosol | - | PDC1 [YLR044C] or PDC6 [YGR087C] or PDC5 [YLR134W] | -
R_ALDD2y: Aldehyde dehydrogenase (acetaldehyde, NADP) | Acetaldehyde + H2O + Nicotinamide adenine dinucleotide phosphate => Acetate + 2 H + Nicotinamide adenine dinucleotide phosphate reduced | cytosol | 1.2.1.-, 1.2.1.4, 1.2.1.5 | ALD6 [YPL061W] | -
R_G6PDA: Glucosamine-6-phosphate deaminase | D Glucosamine 6 phosphate + H2O => D Fructose 6 phosphate + Ammonium | cytosol | 3.5.99.6 | - | -
R_MAN6PI: Mannose-6-phosphate isomerase | D Mannose 6 phosphate <=> D Fructose 6 phosphate | cytosol | 5.3.1.8 | PMI40 [YER003C] | -
R_GLCS2: Glycogen synthase  UDPGlc | UDPglucose => Glycogen + H + UDP | cytosol | - | (GLG1 [YKR058W] and GSY2 [YLR258W]) or (GLG1 [YKR058W] and GSY1 [YFR015C]) or (GLG2 [YJL137C] and GSY1 [YFR015C]) or (GLG2 [YJL137C] and GSY2 [YLR258W]) | -
R_GLCGSD: Glucan 1 4 alpha glucosidase | Glycogen + H2O => D_Glucose | cytosol | - | GDB1 [YPR184W] | -
R_GLYGS: Glycogen  starch  synthase | H2O + UDPglucose => 1 4 alpha D Glucosyl n + H + UDP | cytosol | - | (GLG1 [YKR058W] and GSY1 [YFR015C]) or (GLG2 [YJL137C] and GSY1 [YFR015C]) or (GLG1 [YKR058W] and GSY2 [YLR258W]) or (GLG2 [YJL137C] and GSY2 [YLR258W]) | -
R_GBEZ: 1 4 alpha glucan branching enzyme | 1 4 alpha D Glucosyl n => Glycogen + H2O | cytosol | - | GLC3 [YEL011W] | -
R_HEX7: Hexokinase (D-fructose:ATP) | ATP + D_Fructose => ADP + D Fructose 6 phosphate + H | cytosol | 2.7.1.1, 2.7.1.4 | HXK1 [YFR053C] or HXK2 [YGL253W] | -
R_LCADi: Lactaldehyde dehydrogenase | H2O + L_Lactaldehyde + Nicotinamide adenine dinucleotide => 2 H + L_Lactate + Nicotinamide adenine dinucleotide reduced | cytosol | 1.2.1.22 | - | -
R_PGMT: Phosphoglucomutase | D Glucose 1 phosphate <=> D Glucose 6 phosphate | cytosol | 5.4.2.2, 5.4.2.5, 5.4.2.8 | PGM1 [YKL127W] or PGM2 [YMR105C] | -
R_TRE6PS: Alpha,alpha-trehalose-phosphate synthase (UDP-forming) | D Glucose 6 phosphate + UDPglucose => H + alpha alpha Trehalose 6 phosphate + UDP | cytosol | 2.4.1.15 | (TPS1 [YBR126C] and TPS2 [YDR074W] and TSL1 [YML100W]) or (TPS1 [YBR126C] and TPS2 [YDR074W] and TPS3 [YMR261C]) | -
R_TRE6PP: Trehalose-phosphatase | H2O + alpha alpha Trehalose 6 phosphate => Phosphate + Trehalose | cytosol | 3.1.3.12 | (TPS1 [YBR126C] and TPS2 [YDR074W] and TSL1 [YML100W]) or (TPS1 [YBR126C] and TPS2 [YDR074W] and TPS3 [YMR261C]) | -
R_TREH: Alpha,alpha-trehalase | H2O + Trehalose => 2 D_Glucose | cytosol | 3.2.1.28 | NTH1 [YDR001C] or NTH2 [YBR001C] | -
R_PMANM: Phosphomannomutase | D Mannose 1 phosphate <=> D Mannose 6 phosphate | cytosol | 5.4.2.8 | SEC53 [YFL045C] | -
R_PPM: Phosphopentomutase | alpha D Ribose 1 phosphate <=> alpha D Ribose 5 phosphate | cytosol | 5.4.2, 5.4.2.2, 5.4.2.7 | PGM1 [YKL127W] or PGM2 [YMR105C] | -
R_TREHv: Alpha alpha trehalase  vacuolar | H2O + Trehalose => 2 D_Glucose | vacuole | 3.2.1.28 | ATH1 [YPR026W] | -
R_G3PT: Glycerol-3-phosphatase | Glycerol 3 phosphate + H2O => Glycerol + Phosphate | cytosol | 3.1.3.2, 3.1.3.21 | GPP2 [YER062C] or GPP1 [YIL053W] | -
R_GLYK: Glycerol kinase | ATP + Glycerol => ADP + Glycerol 3 phosphate + H | cytosol | 2.7.1.30 | GUT1 [YHL032C] | -